One subsystem of AGORA2 Helicobacter pylori Hp P 23, a genome-scale metabolic model of Helicobacter pylori Hp P 23, version 2.01: 5 reactions and 6 genes.
Reactions are grouped by the subsystem they have in other AGORA2 strains.

reaction | equation | compartment | EC | gene rule | PMID
L-arabinose isomerase | L-arabinose <-> L-Ribulose | cytoplasm | 5.3.1.4 | AYS43_RS00860 | -
2-dehydro-3-deoxygluconokinase | 2-Dehydro-3-deoxy-D-gluconate + ATP -> 2-Dehydro-3-deoxy-D-gluconate 6-phosphate + ADP + H+ | cytoplasm | 2.7.1.178, 2.7.1.45 | AYS43_RS05780 | -
D ribose aldose ketose isomerase | D-ribose <-> D-ribulose | cytoplasm | - | AYS43_RS07815 | -
D-Galactono-1,4-lactone hydroxyacylhydrolase | gamma-D-Galactonolactone + H2O <-> D-Galactonate + H+ | cytoplasm | - | WP_000174023.1 | -
xylose isomerase | aldehydo-D-xylose <-> D-xylulose | cytoplasm | 5.3.1.5 | AYS43_RS02605 or WP_000957583.1 | -

Genes: AYS43_RS00860, AYS43_RS05780, AYS43_RS07815, WP_000174023.1, AYS43_RS02605, WP_000957583.1

Subsystem: Pentose and glucuronate interconversions